Generated by homology with MetaCyc database (JunGeng/Microbiota-D3): coenzyme A biosynthesis I (prokaryotic)
Organism: Bacteroides caccae
3 reactions and 2 genes.

1. phosphopantothenoylcysteine synthetase (P-PANTOCYSLIG-RXN), EC 6.3.2.5
   (R)-4'-phosphopantothenate + CTP + L-cysteine => CMP + diphosphate + H+ + (R)-4'-phosphopantothenoyl-L-cysteine  (system)
   Genes: WP_005678126.1

2. phosphopantothenoylcysteine decarboxylase;4'-phosphopantothenoylcysteine decarboxylase (P-PANTOCYSDECARB-RXN), EC 4.1.1.36
   H+ + (R)-4'-phosphopantothenoyl-L-cysteine => CO2 + 4'-phosphopantetheine  (system)
   Genes: WP_005678126.1

3. 4'-phosphopantetheine adenylyltransferase;pantetheine-phosphate adenylyltransferase;4'-phosphopantotheine adenylyltransferase (PANTEPADENYLYLTRAN-RXN), EC 2.7.7.3
   ATP + 4'-phosphopantetheine + H+ => 3'-dephospho-CoA + diphosphate  (system)
   Genes: WP_005676681.1

Genes: WP_005678126.1, WP_005676681.1